Putida (Unsaif/metabolic_modelling_advancements): Transport
Organism: Pseudomonas putida KT2440
76 reactions and 81 genes.
The model file names no subsystems; reactions are grouped by the subsystem or pathway that their identifiers have in BiGG, VMH, KEGG or MetaCyc, so a group may be only a fragment of its pathway.

- H+ [extracellular space] + 2-Phosphoglycolate [extracellular space] <=> 2-Phosphoglycolate [cytosol] + H+ [cytosol]. 2 Phosphoglycolate transport inout via proton symport, no gene assigned.
- Adenosine [extracellular space] + H+ [extracellular space] => Adenosine [cytosol] + H+ [cytosol]. Adenosine transport in via proton symport, encoded by NP_745777.1.
- L-Arabinose [extracellular space] + H+ [extracellular space] <=> L-Arabinose [cytosol] + H+ [cytosol]. L-arabinose transport via proton symport, no gene assigned.
- L-Aspartate [extracellular space] + H+ [extracellular space] <=> L-Aspartate [cytosol] + H+ [cytosol]. L aspartate reversible transport via proton symport, encoded by NP_742307.1.
- Beta-Alanine [extracellular space] + H+ [extracellular space] => Beta-Alanine [cytosol] + H+ [cytosol]. Beta Alanine transport in via proton symport, encoded by NP_746521.1.
- ATP [cytosol] + Cadmium [cytosol] + H2O [cytosol] => ADP [cytosol] + H+ [cytosol] + Phosphate [cytosol] + Cadmium [extracellular space]. Cadmium transport out via ABC system (EC 3.6.3.46), encoded by NP_742211.1.
- Cadmium [cytosol] + H+ [extracellular space] + Potassium [extracellular space] => H+ [cytosol] + Potassium [cytosol] + Cadmium [extracellular space]. Cadminum transport out via antiport, encoded by NP_742196.1.
- Co2+ [cytosol] <=> Co2+ [extracellular space]. Cobalt (Co+2) transport via diffusion (extracellular to cytoplasm), encoded by NP_743998.1.
- Cytosine [extracellular space] + H+ [extracellular space] => Cytosine [cytosol] + H+ [cytosol]. Cytosine transport in via proton symport, encoded by NP_742870.1 or NP_745777.1 or NP_747024.1.
- ATP [cytosol] + Cu2+ [cytosol] + H2O [cytosol] => ADP [cytosol] + H+ [cytosol] + Phosphate [cytosol] + Cu2+ [extracellular space]. Copper export via ATPase (EC 3.6.3.4), encoded by NP_742749.1.
- D-Alanine [extracellular space] + H+ [extracellular space] <=> D-Alanine [cytosol] + H+ [cytosol]. D-alanine transport via proton symport, encoded by NP_742661.1 or NP_746945.1.
- Dodecanoate (n-C12:0) [periplasm] + H+ [periplasm] => Dodecanoate (n-C12:0) [cytosol] + H+ [cytosol]. Dodecanoate transport via proton symport, encoded by NP_745280.1.
- H+ [extracellular space] + D-Serine [extracellular space] <=> H+ [cytosol] + D-Serine [cytosol]. D-serine transport via proton symport, encoded by NP_746945.1.
- Ethanolamine [extracellular space] + H+ [extracellular space] => Ethanolamine [cytosol] + H+ [cytosol]. Ethanolamine transport inout via proton symport, encoded by NP_742707.1.
- ATP [cytosol] + H2O [cytosol] + Fe2+ [extracellular space] => ADP [cytosol] + Fe2+ [cytosol] + H+ [cytosol] + Phosphate [cytosol]. Iron (II) transport via ABC system, encoded by NP_743592.1 or (NP_744739.2 and NP_744740.1) or (NP_743239.1 and NP_746985.1 and NP_746986.1).
- ATP [cytosol] + H2O [cytosol] + Fe3+ [extracellular space] => ADP [cytosol] + Fe3+ [cytosol] + H+ [cytosol] + Phosphate [cytosol]. Iron (III) transport via ABC system (EC 3.6.3.30), encoded by NP_744739.2 and NP_744740.1.
- ATP [cytosol] + H2O [cytosol] + 2 Citrate [extracellular space] + Fe3+ [extracellular space] => ADP [cytosol] + 2 Citrate [cytosol] + Fe3+ [cytosol] + H+ [cytosol] + Phosphate [cytosol]. Iron  III  dicitrate transport via ABC system, encoded by NP_746288.1.
- Phosphoenolpyruvate [cytosol] + D-Fructose [extracellular space] => D-Fructose 1-phosphate [cytosol] + Pyruvate [cytosol]. D-fructose transport via PEP:Pyr PTS, encoded by NP_742954.1 and NP_742956.1.
- Fumarate [extracellular space] + H+ [extracellular space] <=> Fumarate [cytosol] + H+ [cytosol]. Fumarate reversible transport via symport, encoded by NP_744206.2.
- D-Galactonate [extracellular space] + H+ [extracellular space] <=> D-Galactonate [cytosol] + H+ [cytosol]. D-galactonate transport via proton symport, reversible, encoded by NP_743867.1 or NP_744190.1.
- H+ [extracellular space] + D Galactarate [extracellular space] => H+ [cytosol] + D Galactarate [cytosol]. Galactarate transport in via proton symport, encoded by NP_745736.1.
- D-Galacturonate [extracellular space] + H+ [extracellular space] <=> D-Galacturonate [cytosol] + H+ [cytosol]. D-galacturonate transport via proton symport, reversible, encoded by NP_744748.2.
- D-Gluconate [extracellular space] + H+ [extracellular space] <=> D-Gluconate [cytosol] + H+ [cytosol]. D-gluconate transport via proton symport, reversible, encoded by NP_742813.1.
- D-Glucuronate [extracellular space] + H+ [extracellular space] <=> D-Glucuronate [cytosol] + H+ [cytosol]. D-glucuronate transport via proton symport, reversible, encoded by NP_744748.2.
- ATP [cytosol] + H2O [cytosol] + L-Glutamine [extracellular space] => ADP [cytosol] + L-Glutamine [cytosol] + H+ [cytosol] + Phosphate [cytosol]. L-glutamine transport via ABC system (EC 3.6.3.21), encoded by NP_746540.1 and NP_746857.1 and NP_747258.1.
- ATP [cytosol] + H2O [cytosol] + L-Glutamate [extracellular space] => ADP [cytosol] + L-Glutamate [cytosol] + H+ [cytosol] + Phosphate [cytosol]. L-glutamate transport via ABC system (EC 3.6.3.21), encoded by NP_746857.1 and NP_747124.1.
- L-Glutamate [extracellular space] + H+ [extracellular space] <=> L-Glutamate [cytosol] + H+ [cytosol]. L glutamate transport via proton symport  reversible, encoded by NP_742307.1.
- L-Glutamate [extracellular space] + Sodium [extracellular space] => L-Glutamate [cytosol] + Sodium [cytosol]. Na+/glutamate symport, encoded by NP_747232.1.
- ATP [cytosol] + H2O [cytosol] + Glycine [periplasm] => ADP [cytosol] + Glycine [cytosol] + H+ [cytosol] + Phosphate [cytosol]. Glycine transport via ABC system, encoded by NP_743457.1 and NP_743458.1 and NP_743459.1 and NP_743460.1.
- ATP [cytosol] + H2O [cytosol] + Glycine betaine [extracellular space] => ADP [cytosol] + Glycine betaine [cytosol] + H+ [cytosol] + Phosphate [cytosol]. Glycine betaine transport via ABC system, encoded by NP_743119.1 and NP_743897.1 and NP_745696.2.
- Glycine betaine [extracellular space] + H+ [extracellular space] <=> Glycine betaine [cytosol] + H+ [cytosol]. Glycine betaine transport via proton symport, reversible, encoded by NP_745764.1 or NP_747475.1.
- H+ [periplasm] + Hexadecanoate (n-C16:0) [periplasm] => H+ [cytosol] + Hexadecanoate (n-C16:0) [cytosol]. Hexadecanoate transport via proton symport, encoded by NP_743846.1 or NP_744058.1.
- ATP [cytosol] + H2O [cytosol] + Hexanesulfonate [extracellular space] => ADP [cytosol] + H+ [cytosol] + Phosphate [cytosol] + Hexanesulfonate [cytosol]. Hexanesulfonate transport via ABC system, no gene assigned.
- Hg2+ [extracellular space] <=> Hg2+ [cytosol]. Mercury transport, encoded by NP_742751.1.
- H+ [extracellular space] + L-Histidine [extracellular space] <=> H+ [cytosol] + L-Histidine [cytosol]. L histidine reversible transport via proton symport, encoded by NP_742821.1 or NP_743088.1 or NP_745859.1.
- H+ [extracellular space] + 4-Hydroxyphenylacetate [extracellular space] <=> H+ [cytosol] + 4-Hydroxyphenylacetate [cytosol]. Ydroxyphenylacetate transport in via proton symporter, encoded by NP_745320.1.
- H+ [extracellular space] + L-Isoleucine [extracellular space] <=> H+ [cytosol] + L-Isoleucine [cytosol]. L isoleucine reversible transport via proton symport, encoded by NP_746301.1.
- H+ [extracellular space] + Inosine [extracellular space] => H+ [cytosol] + Inosine [cytosol]. Inosine transport in via proton symport, encoded by NP_745777.1.
- H+ [extracellular space] + Myo-Inositol [extracellular space] <=> H+ [cytosol] + Myo-Inositol [cytosol]. Inositol transport in via proton symport, no gene assigned.
- ATP [cytosol] + H2O [cytosol] + Potassium [extracellular space] => ADP [cytosol] + H+ [cytosol] + Potassium [cytosol] + Phosphate [cytosol]. Potassium ABC transporter (EC 3.6.3.12), encoded by NP_746277.1 and NP_746278.1 and YP_009237132.1.
- Potassium [extracellular space] => Potassium [cytosol]. Potassium transport via uniport (facilitated diffusion), encoded by NP_746420.1.
- H+ [extracellular space] + L-Leucine [extracellular space] <=> H+ [cytosol] + L-Leucine [cytosol]. L leucine reversible transport via proton symport, encoded by NP_746301.1.
- L-Leucine [periplasm] + Sodium [periplasm] <=> L-Leucine [cytosol] + Sodium [cytosol]. L-leucine transport in via sodium symport, encoded by NP_746301.1.
- L-Lactate [cytosol] + H+ [extracellular space] => H+ [cytosol] + L-Lactate [extracellular space]. L LACt3, encoded by NP_744540.2.
- L-Lysine [cytosol] + H+ [extracellular space] => H+ [cytosol] + L-Lysine [extracellular space]. L lysine transport out via proton antiport reversible, encoded by NP_745788.1.
- H+ [extracellular space] + L-Malate [extracellular space] <=> H+ [cytosol] + L-Malate [cytosol]. L malate reversible transport via proton symport, encoded by NP_744206.2.
- H+ [periplasm] + L-Malate [periplasm] <=> H+ [cytosol] + L-Malate [cytosol]. Malate transport via diffusion (periplasm to cytosol), no gene assigned.
- ATP [cytosol] + H2O [cytosol] + Maltoheptaose [extracellular space] => ADP [cytosol] + H+ [cytosol] + Maltoheptaose [cytosol] + Phosphate [cytosol]. MALTHPabc, no gene assigned.
- ATP [cytosol] + H2O [cytosol] + L-Methionine [extracellular space] => ADP [cytosol] + H+ [cytosol] + L-Methionine [cytosol] + Phosphate [cytosol]. L-methionine transport via ABC system, encoded by (NP_742282.1 and NP_742283.1 and NP_742284.1) or (NP_742282.1 and NP_742284.1 and NP_742387.1).
- Magnesium [extracellular space] => Magnesium [cytosol]. Magnesium transport in/out via permease (no H+), encoded by NP_743998.1 or NP_744235.1 or NP_746582.1.
- Sodium [cytosol] + 2 H+ [extracellular space] => 2 H+ [cytosol] + Sodium [extracellular space]. Sodium proton antiporter (H:NA is 2), encoded by NP_745693.1 or NP_746088.1.
- ATP [cytosol] + H2O [cytosol] + Nickel [extracellular space] => ADP [cytosol] + H+ [cytosol] + Nickel [cytosol] + Phosphate [cytosol]. Nickel transport via ABC system (EC 3.6.3.24), no gene assigned.
- H+ [extracellular space] + Nitrate [extracellular space] => H+ [cytosol] + Nitrate [cytosol]. Nitrate transport in via proton symport, encoded by NP_744242.1.
- H+ [periplasm] + Octadecanoate (n-C18:0) [periplasm] => H+ [cytosol] + Octadecanoate (n-C18:0) [cytosol]. Octadecanoate transport via proton symport, encoded by NP_744312.1.
- H+ [periplasm] + Octadecenoate (n-C18:1) [periplasm] => H+ [cytosol] + Octadecenoate (n-C18:1) [cytosol]. Octadecenoate transport via proton symport, encoded by NP_744312.1.
- H+ [extracellular space] + L-Phenylalanine [extracellular space] <=> H+ [cytosol] + L-Phenylalanine [cytosol]. L phenylalanine reversible transport via proton symport, encoded by NP_743088.1.
- 3 Sodium [extracellular space] + Phosphate [extracellular space] => 3 Sodium [cytosol] + Phosphate [cytosol]. Phosphate transport in/out via three Na+ symporter, encoded by NP_742315.1.
- ATP [cytosol] + H2O [cytosol] + L-Proline [extracellular space] => ADP [cytosol] + H+ [cytosol] + Phosphate [cytosol] + L-Proline [cytosol]. L-proline transport via ABC system, encoded by NP_743119.1 and NP_743897.1 and NP_745696.2.
- ATP [cytosol] + H2O [cytosol] + Putrescine [extracellular space] => ADP [cytosol] + H+ [cytosol] + Phosphate [cytosol] + Putrescine [cytosol]. Putrescine transport via ABC system (EC 3.6.3.31), encoded by NP_743640.1 and NP_743641.1 and NP_743642.1 and NP_743644.1.
- Putrescine [cytosol] + Agmatine [periplasm] <=> Agmatine [cytosol] + Putrescine [periplasm]. Agmatine/putrescine antiporter (periplasm), encoded by NP_743088.1.
- Quinate [extracellular space] <=> Quinate [periplasm]. QUINtex, encoded by NP_745707.2.
- H+ [extracellular space] + Shikimate [extracellular space] <=> H+ [cytosol] + Shikimate [cytosol]. SKMt2, encoded by NP_743616.1.
- H+ [extracellular space] + Sulfate [extracellular space] => H+ [cytosol] + Sulfate [cytosol]. Sulfate transport in via proton symport, encoded by NP_745123.1 or YP_009237129.1.
- ATP [cytosol] + H2O [cytosol] + Spermidine [extracellular space] => ADP [cytosol] + H+ [cytosol] + Phosphate [cytosol] + Spermidine [cytosol]. Spermidine transport via ABC system (EC 3.6.3.31), encoded by NP_743640.1 and NP_743641.1 and NP_743642.1 and NP_743644.1.
- Sulfur [extracellular space] <=> Sulfur [cytosol]. Sulfur diffusion, spontaneous (no gene).
- ATP [cytosol] + H2O [cytosol] + Sulfate [extracellular space] => ADP [cytosol] + H+ [cytosol] + Phosphate [cytosol] + Sulfate [cytosol]. Sulfate transport via ABC system (EC 3.6.3.25), encoded by NP_743566.1.
- Phosphoenolpyruvate [cytosol] + Trehalose [extracellular space] => Pyruvate [cytosol] + Alpha,alpha'-Trehalose 6-phosphate [cytosol]. Trehalose transport via PEP:Pyr PTS (EC 2.7.1.69), no gene assigned.
- H+ [extracellular space] + L-Tryptophan [extracellular space] <=> H+ [cytosol] + L-Tryptophan [cytosol]. L tryptophan reversible transport via proton symport, encoded by NP_743088.1.
- ATP [cytosol] + H2O [cytosol] + Thiosulfate [extracellular space] => ADP [cytosol] + H+ [cytosol] + Phosphate [cytosol] + Thiosulfate [cytosol]. Thiosulfate transport via ABC system (EC 3.6.3.25), encoded by NP_743566.1.
- H+ [periplasm] + Tetradecanoate (n-C14:0) [periplasm] => H+ [cytosol] + Tetradecanoate (n-C14:0) [cytosol]. Tetradecanoate transport via proton symport, encoded by NP_745280.1.
- H+ [extracellular space] + L-Tyrosine [extracellular space] <=> H+ [cytosol] + L-Tyrosine [cytosol]. L tyrosine reversible transport via proton symport, encoded by NP_743088.1.
- H+ [extracellular space] + Uracil [extracellular space] => H+ [cytosol] + Uracil [cytosol]. Uracil transport in via proton symport, encoded by NP_742906.1 or NP_746163.1 or NP_746425.1.
- H+ [extracellular space] + Urate [extracellular space] <=> H+ [cytosol] + Urate [cytosol]. Urate permease, encoded by NP_746406.1.
- H+ [extracellular space] + L-Valine [extracellular space] <=> H+ [cytosol] + L-Valine [cytosol]. L valine reversible transport via proton symport, encoded by NP_746301.1.
- H+ [extracellular space] + Xanthine [extracellular space] => H+ [cytosol] + Xanthine [cytosol]. Xanthine transport in via proton symport, encoded by NP_746122.1 or NP_746406.1.
- Zinc [cytosol] + H+ [extracellular space] + Potassium [extracellular space] => H+ [cytosol] + Potassium [cytosol] + Zinc [extracellular space]. Zinc transport out via antiport, encoded by NP_742196.1.